Organism: Escherichia coli (strain SMS-3-5 / SECEC)
Category: Metabolite Pathway / Metabolic
Propagated by homology from SMP0631089

Description:
Phospholipids are membrane components in E. coli. The major phospholipids of E. coli are phosphatidylethanolamine, phosphatidylglycerol, and cardiolipin. All phospholipids contain sn-glycerol-3-phosphate esterified with fatty acids at the sn-1 and sn-2 positions. The reaction starts from a glycerone phosphate (dihydroxyacetone phosphate) produced in glycolysis. The glycerone phosphate is transformed into an sn-glycerol 3-phosphate (glycerol 3 phosphate) by NADPH-driven glycerol-3-phosphate dehydrogenase. sn-Glycerol 3-phosphate is transformed to a 1-acyl-sn-glycerol 3-phosphate (lysophosphatidic acid). This can be achieved by an sn-glycerol-3-phosphate acyltransferase that interacts either with a long-chain acyl-CoA or with an acyl-[acp]. The 1-acyl-sn-glycerol 3-phosphate is transformed into a 1,2-diacyl-sn-glycerol 3-phosphate (phosphatidic acid) through a 1-acylglycerol-3-phosphate O-acyltransferase. This compound is then converted into a CPD-diacylglycerol through a CTP phosphatidate cytididyltransferase. CPD-diacylglycerol can be transformed either into an L-1-phosphatidylserine or an L-1-phosphatidylglycerol-phosphate through a phosphatidylserine synthase or a phosphatidylglycerophosphate synthase, respectively. The L-1-phosphatidylserine transforms into L-1-phosphatidylethanolamine through a phosphatidylserine decarboxylase. On the other hand, L-1-phosphatidylglycerol-phosphate gets transformed into an L-1-phosphatidyl-glycerol through a phosphatidylglycerophosphatase. These 2 products combine to produce a cardiolipin and an ethanolamine. The L-1 phosphatidyl-glycerol can also interact with cardiolipin synthase resulting in a glycerol and a cardiolipin.

References:
PMID 18708504

Pathway: Cardiolipin Biosynthesis CL(19:iso/18:1(9Z)/19:iso/18:1(9Z)) (SMP0668656)